Cardiolipin Biosynthesis CL(a-13:0/a-17:0/a-13:0/i-14:0) (SMP0044315, PW045219)

Organism: Homo sapiens
Category: Disease

Reactions
1. NADH + Dihydroxyacetone phosphate + Hydrogen Ion => NAD + Glycerol 3-phosphate; enzyme: Glycerol-3-phosphate dehydrogenase [NAD(+)], cytoplasmic (GPD1)
2. Anteisotridecanoyl-CoA + Glycerol 3-phosphate => Coenzyme A + LPA(a-13:0/0:0); enzyme: Glycerol-3-phosphate acyltransferase 1, mitochondrial (GPAM)
3. Anteisoheptadecanoyl-CoA + LPA(a-13:0/0:0) => Coenzyme A + PA(a-13:0/a-17:0); enzyme: 1-acyl-sn-glycerol-3-phosphate acyltransferase epsilon (AGPAT5)
4. Cytidine triphosphate + PA(a-13:0/a-17:0) => CDP-DG(a-13:0/a-17:0) + Pyrophosphate; enzyme: Phosphatidate cytidylyltransferase 2 (CDS2); EC 2.7.7.41
5. CDP-DG(a-13:0/a-17:0) + Glycerol 3-phosphate => Cytidine monophosphate + PGP(a-13:0/a-17:0); enzyme: CDP-diacylglycerol--glycerol-3-phosphate 3-phosphatidyltransferase, mitochondrial (PGS1); EC 2.7.8.5
6. Water + PGP(a-13:0/a-17:0) => PG(a-13:0/a-17:0) + Phosphate; enzyme: Phosphatidylglycerophosphatase and protein-tyrosine phosphatase 1 (PTPMT1)
7. PG(a-13:0/a-17:0) + CDP-DG(a-13:0/i-14:0) => CL(a-13:0/a-17:0/a-13:0/i-14:0) + Cytidine monophosphate; enzyme: Cardiolipin synthase (CRLS1)

Linked pathways
Glycolysis via Dihydroxyacetone phosphate

Proteins
Phosphatidate cytidylyltransferase 2 (CDS2, O95674); Cardiolipin synthase (CRLS1, Q9UJA2); CDP-diacylglycerol--glycerol-3-phosphate 3-phosphatidyltransferase, mitochondrial (PGS1, Q32NB8); Glycerol-3-phosphate acyltransferase 1, mitochondrial (GPAM, Q9HCL2); Glycerol-3-phosphate dehydrogenase [NAD(+)], cytoplasmic (GPD1, P21695); Phosphatidylglycerophosphatase and protein-tyrosine phosphatase 1 (PTPMT1, Q8WUK0); 1-acyl-sn-glycerol-3-phosphate acyltransferase epsilon (AGPAT5, Q9NUQ2)

Metabolites
Anteisoheptadecanoyl-CoA; Anteisotridecanoyl-CoA; CDP-DG(a-13:0/a-17:0); CDP-DG(a-13:0/i-14:0); CL(a-13:0/a-17:0/a-13:0/i-14:0); Coenzyme A; Cytidine monophosphate; Cytidine triphosphate; Dihydroxyacetone phosphate; Glycerol 3-phosphate; Hydrogen Ion; LPA(a-13:0/0:0); NAD; NADH; PA(a-13:0/a-17:0); PG(a-13:0/a-17:0); PGP(a-13:0/a-17:0); Phosphate; Pyrophosphate; Water

Description
Cardiolipin (CL) is an important component of the inner mitochondrial membrane where it constitutes about 20% of the total lipid composition. It is essential for the optimal function of numerous enzymes that are involved in mitochondrial energy metabolism. (Wikipedia) Cardiolipin biosynthesis occurs mainly in the mitochondria, but there also exists an alternative synthesis route for CDP-diacylglycerol that takes place in the endoplasmic reticulum. This second route may supplement this pathway. All membrane-localized enzymes are coloured dark green in the image. First, dihydroxyacetone phosphate (or glycerone phosphate) from glycolysis is used by the cytosolic enzyme glycerol-3-phosphate dehydrogenase [NAD(+)] to synthesize sn-glycerol 3-phosphate. Second, the mitochondrial outer membrane enzyme glycerol-3-phosphate acyltransferase esterifies an acyl-group to the sn-1 position of sn-glycerol 3-phosphate to form 1-acyl-sn-glycerol 3-phosphate (lysophosphatidic acid or LPA). Third, the enzyme 1-acyl-sn-glycerol-3-phosphate acyltransferase converts LPA into phosphatidic acid (PA or 1,2-diacyl-sn-glycerol 3-phosphate) by esterifying an acyl-group to the sn-2 position of the glycerol backbone. PA is then transferred to the inner mitochondrial membrane to continue cardiolipin synthesis. Fourth, magnesium-dependent phosphatidate cytidylyltransferase catalyzes the conversion of PA into CDP-diacylglycerol. Fifth, CDP-diacylglycerol--glycerol-3-phosphate 3-phosphatidyltransferase synthesizes phosphatidylglycerophosphate (PGP). Sixth, phosphatidylglycerophosphatase and protein-tyrosine phosphatase dephosphorylates PGP to form phosphatidylglycerol (PG). Last, cardiolipin synthase catalyzes the synthesis of cardiolipin by transferring a phosphatidyl group from a second CDP-diacylglycerol to PG. It requires a divalent metal cation cofactor. Newly synthesized cardiolipins undergo remodeling, a process carried out by the enzyme tafazzin. A mutated tafazzin gene disrupts this post-synthetic remodeling and causes Barth syndrome (BTHS), an X-linked human disease (PMID: 16973164). BTHS patients seem to lack acyl specificity and consequently, many potential cardiolipin species can exist (PMID: 16226238).

References
PMID 16678169, PMID 21173190, PMID 22409430, PMID 18238778, PMID 16460752, PMID 24549054, PMID 7772607, PMID 14702039, PMID 17974005